AGORA2 Enterococcus faecium E2071: Squalene and cholesterol synthesis
Organism: Enterococcus faecium E2071
5 reactions and 5 genes.

reaction | equation | compartment | EC | gene rule | PMID
HMGCOAS: Hydroxymethylglutaryl CoA synthase | CoA + H+ + Hydroxymethylglutaryl-CoA <=> Acetoacetyl-CoA + Acetyl-CoA + H2O | cytosol | 2.3.3.10 | OKC_RS10675 | -
MEVK1c: Mevalonate Kinase (ATP) Cytosol | ATP + (R)-mevalonate => (R)-5-phosphonatomevalonate(3-) + ADP + H+ | cytosol | - | OKC_RS14195 | -
PMEVKc: Phosphomevalonate Kinase, Cytosol | (R)-5-phosphonatomevalonate(3-) + ATP => (R)-5-Diphosphomevalonate + ADP | cytosol | - | OKC_RS14185 | -
DPMVDc: Diphosphomevalonate Decarboxylase, Cytosol | (R)-5-Diphosphomevalonate + ATP => ADP + CO2 + Isopentenyl diphosphate + phosphate | cytosol | - | OKC_RS14190 | -
IPDDI: Isopentenyl-Diphosphate D-Isomerase | Isopentenyl diphosphate <=> Dimethylallyl diphosphate | cytosol | 5.3.3.2 | OKC_RS14180 | -

Genes: OKC_RS14190, OKC_RS10675, OKC_RS14180, OKC_RS14195, OKC_RS14185